2702.424 (emmamglass/bacterialvaginosis_interactions): Glycerophospholipid metabolism
Organism: Gardnerella vaginalis
7 reactions and 6 genes.
The model file names no subsystems; reactions are grouped by the subsystem or pathway that their identifiers have in BiGG, VMH, KEGG or MetaCyc, so a group may be only a fragment of its pathway.
Gene identifiers with a prefix, such as gva:HMPREF0424_1234, appear to be sequence matches in KEGG and can belong to other species.

1. 1.1.1.8-RXN (rxn37873_c), EC 1.1.1.94
   Glycerol-3-phosphate + NAD <-> Glycerone-phosphate + NADH + H+  (cytosol)
   Genes: gva:HMPREF0424_1234

2. Glycerol-3-Phosphate Dehydrogenase (Nad(P)+)-(Nadp) (rxn31786_c), EC 1.1.1.94
   NADP + Glycerol-3-phosphate <-> NADPH + H+ + Glycerone-phosphate  (cytosol)
   Genes: gva:HMPREF0424_1234

3. Phsophatidyl-L-serine carboxy-lyase (rxn06090_c), EC 4.1.1.65
   ps_BS + H+ <-> Phosphatidylethanolamine + CO2  (cytosol)
   Genes: ttl:TtJL18_0879

4. CTP:phosphatidate cytidyltransferase (rxn06043_c), EC 2.7.7.41
   CTP + 1,2-diacyl-sn-glycerol 3-phosphate <-> PPi + CDP-diacylglycerol  (cytosol)
   Genes: gva:HMPREF0424_0805

5. CDPdiacylglycerol:sn-glycerol-3-phosphate 3-phosphatidyltransferase (rxn06045_c), EC 2.7.8.5
   CDP-diacylglycerol + Glycerol-3-phosphate <-> Phosphatidylglycerophosphate + CMP + H+  (cytosol)
   Genes: gva:HMPREF0424_1023 or gva:HMPREF0424_0840

6. Cdp-Diacylglycerol:Phosphatidylglycerol 3-Phosphatidyltransferase (rxn06081_c), EC 2.7.8.-
   CDP-diacylglycerol + Phosphatidylglycerol <-> Cardiolipin + CMP + H+  (cytosol)
   Genes: gva:HMPREF0424_0802

7. CTP:sn-glycerol-3-phosphate cytidylyltransferase (rxn00621_c), EC 2.7.7.39
   CTP + Glycerol-3-phosphate <-> CDPglycerol + PPi  (cytosol)